Pathway: Quorum sensing - Wolbachia endosymbiont of Chrysomya megacephala
KEGG pathway wem02024
Organism: Wolbachia endosymbiont of Chrysomya megacephala (Prokaryotes > Bacteria > Alphaproteobacteria > Wolbachia)
Genes are placed on KEGG's reference pathway by orthology. The organism may not use every step.
Class: Cellular Processes > Cellular community - prokaryotes

Genes:
- CAI20_03735: GTP cyclohydrolase [K01497; EC 3.5.4.25]
- CAI20_01520: riboflavin biosynthesis protein RibD [K11752; EC 3.5.4.26, 1.1.1.193]
- CAI20_04735: membrane protein insertase YidC [K03217]
- CAI20_00160: preprotein translocase subunit SecE [K03073]
- CAI20_03645: preprotein translocase subunit SecG [K03075]
- CAI20_03420: preprotein translocase subunit SecY [K03076]
- CAI20_03670: preprotein translocase subunit YajC [K03210]
- CAI20_05085: preprotein translocase subunit SecA [K03070; EC 7.4.2.8]
- CAI20_03785: signal recognition particle-docking protein FtsY [K03110]
- CAI20_02910: protein-export protein SecB [K03071]
- CAI20_02620: signal recognition particle protein [K03106; EC 3.6.5.4]
